Gut microbiome atlas model msp_0427: Amino sugar and nucleotide sugar metabolism
Organism: [Eubacterium] sp. CAG:786 (metagenomic species pangenome msp_0427)
16 reactions.
The model file names no subsystems; reactions are grouped by the subsystem or pathway that their identifiers have in BiGG, VMH, KEGG or MetaCyc, so a group may be only a fragment of its pathway.

1. Hexosaminidase (rxn00016), EC 3.2.1.52
   H2O + Chitobiose → 2 N-Acetyl-D-glucosamine  (cytosol)

2. ATP:N-acetyl-D-glucosamine 6-phosphotransferase (rxn00892), EC 2.7.1.59
   ATP + N-Acetyl-D-glucosamine → ADP + N-Acetyl-D-glucosamine 6-phosphate  (cytosol)

3. N-Acetyl-D-glucosamine-6-phosphate amidohydrolase (rxn01484), EC 3.5.1.25
   H2O + N-Acetyl-D-glucosamine 6-phosphate → Acetate + D-Glucosamine phosphate  (cytosol)

4. D-Glucosamine-6-phosphate ketol-isomerase(deaminating) (rxn00552), EC 3.5.99.6
   H2O + D-Glucosamine phosphate ⇌ NH3 + D-fructose-6-phosphate  (cytosol)

5. Acetyl-CoA:D-glucosamine-6-phosphate N-acetyltransferase (rxn01483), EC 2.3.1.4
   Acetyl-CoA + D-Glucosamine phosphate → CoA + H+ + N-Acetyl-D-glucosamine 6-phosphate  (cytosol)

6. D-Glucosamine 1-phosphate 1,6-phosphomutase (rxn01485), EC 5.4.2.10, 5.4.2.2
   D-Glucosamine1-phosphate ⇌ D-Glucosamine phosphate  (cytosol)

7. N-Acetylneuraminate pyruvate-lyase (pyruvate-phosphorylating) (rxn01316), EC 2.5.1.56, 4.1.3.19
   H2O + Phosphoenolpyruvate + N-Acetyl-D-mannosamine → Phosphate + H+ + Neu5Ac  (cytosol)

8. ATP:D-glucosamine phosphotransferase (rxn01439), EC 2.7.1.1, 2.7.1.8
   ATP + GLUM → ADP + D-Glucosamine phosphate  (cytosol)

9. CDPglucose 4,6-hydro-lyase (rxn01750), EC 4.2.1.45
   CDP-glucose → H2O + CDP-4-dehydro-6-deoxy-D-glucose  (cytosol)

10. UDP-N-acetyl-D-mannosamine:NAD+ 1-oxidoreductase (rxn02377), EC 1.1.1.-
   H2O + 2 NAD + UDP-N-acetyl-D-mannosamine → 2 NADH + 3 H+ + UDP-N-acetyl-D-mannosaminouronate  (cytosol)

11. N-Acetylneuraminate 9-phosphate pyruvate-lyase (rxn03064), EC 2.5.1.56, 2.5.1.57
   H2O + Phosphoenolpyruvate + N-Acetylmannosamine 6-phosphate → Phosphate + H+ + N-Acetylneuraminate 9-phosphate  (cytosol)

12. Acetyl-CoA:D-glucosamine-1-phosphate N-acetyltransferase (rxn03638), EC 2.3.1.157, 2.3.1.4
   Acetyl-CoA + D-Glucosamine1-phosphate → CoA + H+ + N-Acetyl-D-glucosamine1-phosphate  (cytosol)

13. UTP:N-acetyl-alpha-D-glucosamine-1-phosphate uridylyltransferase (rxn00293), EC 2.7.7.23
   UTP + N-Acetyl-D-glucosamine1-phosphate ⇌ PPi + UDP-N-acetylglucosamine  (cytosol)

14. Phosphoenolpyruvate:UDP-N-acetyl-D-glucosamine (rxn00461), EC 2.5.1.7
   UDP-N-acetylglucosamine + Phosphoenolpyruvate ⇌ Phosphate + H+ + UDP-N-acetylglucosamine enolpyruvate  (cytosol)

15. UDP-N-acetylmuramate:NADP+ oxidoreductase (rxn02284), EC 1.1.1.158
   NADH + H+ + UDP-N-acetylglucosamine enolpyruvate → NAD + UDP-MurNAc  (cytosol)

16. UDP-N-acetylmuramate:NADP+ oxidoreductase (rxn02285), EC 1.1.1.158
   NADPH + H+ + UDP-N-acetylglucosamine enolpyruvate → NADP + UDP-MurNAc  (cytosol)